KBase model GCF_000179035.2: Histidine metabolism
Organism: Mycoplasma suis str. Illinois
4 reactions.
The model file names no subsystems; reactions are grouped by the subsystem or pathway that their identifiers have in BiGG, VMH, KEGG or MetaCyc, so a group may be only a fragment of its pathway.

reaction | equation | compartment | EC | gene rule | PMID
4,5-Dihydro-4-oxo-5-imidazolepropanoate hydro-lyase | H+ + 4-Imidazolone-5-propanoate => H2O + Urocanate | cytosol | 4.2.1.49 | - | -
L-histidine ammonia-lyase (urocanate-forming) | NH3 + Urocanate => L-Histidine | cytosol | 4.3.1.3 | - | -
N-carbamyl-L-glutamate amidohydrolase | CO2 + NH3 + L-Glutamate => H2O + 2 H+ + N-Carbamyl-L-glutamate | cytosol | 3.5.1.87 | - | -
rxn03329 | H+ + N-Carbamyl-L-glutamate => H2O + Hydantoin-propionate | cytosol | - | - | -